Cardiolipin Biosynthesis CL(12:0/a-13:0/15:0/a-15:0) (PW193385)

Organism: Homo sapiens
Category: Metabolic

Description
Cardiolipin (CL) is an important component of the inner mitochondrial membrane where it constitutes about 20% of the total lipid composition. It is essential for the optimal function of numerous enzymes that are involved in mitochondrial energy metabolism (Wikipedia). Cardiolipin biosynthesis occurs mainly in the mitochondria, but there also exists an alternative synthesis route for CDP-diacylglycerol that takes place in the endoplasmic reticulum. This second route may supplement this pathway. All membrane-localized enzymes are coloured dark green in the image. First, dihydroxyacetone phosphate (or glycerone phosphate) from glycolysis is used by the cytosolic enzyme glycerol-3-phosphate dehydrogenase [NAD(+)] to synthesize sn-glycerol 3-phosphate. Second, the mitochondrial outer membrane enzyme glycerol-3-phosphate acyltransferase esterifies an acyl-group to the sn-1 position of sn-glycerol 3-phosphate to form 1-acyl-sn-glycerol 3-phosphate (lysophosphatidic acid or LPA). Third, the enzyme 1-acyl-sn-glycerol-3-phosphate acyltransferase converts LPA into phosphatidic acid (PA or 1,2-diacyl-sn-glycerol 3-phosphate) by esterifying an acyl-group to the sn-2 position of the glycerol backbone. PA is then transferred to the inner mitochondrial membrane to continue cardiolipin synthesis. Fourth, magnesium-dependent phosphatidate cytidylyltransferase catalyzes the conversion of PA into CDP-diacylglycerol. Fifth, CDP-diacylglycerol--glycerol-3-phosphate 3-phosphatidyltransferase synthesizes phosphatidylglycerophosphate (PGP). Sixth, phosphatidylglycerophosphatase and protein-tyrosine phosphatase dephosphorylates PGP to form phosphatidylglycerol (PG). Last, cardiolipin synthase catalyzes the synthesis of cardiolipin by transferring a phosphatidyl group from a second CDP-diacylglycerol to PG. It requires a divalent metal cation cofactor.

Proteins
Glycerol-3-phosphate dehydrogenase [NAD(+)], cytoplasmic (GPD1, P21695); 1-Acyl-sn-glycerol-3-phosphate acyltransferase epsilon (AGPAT5, Q9NUQ2); Phosphatidate cytidylyltransferase 2 (CDS2, O95674); CDP-diacylglycerol--glycerol-3-phosphate 3-phosphatidyltransferase, mitochondrial (PGS1, Q32NB8); Phosphatidylglycerophosphatase and protein-tyrosine phosphatase 1 (PTPMT1, Q8WUK0); Cardiolipin synthase (CRLS1, Q9UJA2); Glycerol-3-phosphate acyltransferase

Genes in the diagram
GPAM

Metabolites
Anteisotridecanoyl-CoA; Coenzyme A; Cytidine monophosphate; Cytidine triphosphate; Dihydroxyacetone phosphate; Glycerol 3-phosphate; Hydrogen Ion; Lauroyl-CoA; LysoPA(12:0/0:0); NAD; NADH; PG(16:0/16:0); Phosphate; Pyrophosphate; Water

Reactions among these elements
1. Dihydroxyacetone phosphate + NADH => Glycerol 3-phosphate + NAD; catalysed by Glycerol-3-phosphate dehydrogenase [NAD(+)], cytoplasmic (GPD1)
2. Lauroyl-CoA + Glycerol 3-phosphate => Coenzyme A + LysoPA(12:0/0:0); catalysed by Glycerol-3-phosphate acyltransferase (GPAM), glycerol-3-phosphate acyltransferase

References
PMID 16678169, PMID 21173190, PMID 22409430, PMID 18238778